Transport  Golgi Apparatus in Saccharomyces cerevisiae S288C
Subsystem of OptFlux repository model iMM904, a genome-scale metabolic model of Saccharomyces cerevisiae S288C. It holds 6 reactions and 2 genes.

reaction | equation | compartment | EC | gene rule | PMID
CO2tg: CO2 Golgi transport | CO2 [cytosol] ⇌ CO2 [Golgi_Apparatus] | several | - | - | -
GDPMANNtg: GDP mannose antiport | GDP D mannose [cytosol] + GMP [Golgi_Apparatus] → GMP [cytosol] + GDP D mannose [Golgi_Apparatus] | several | 2.4.1.83 | VRG4 | -
GDPt3g: GDP Golgi transport via proton anitport | H [cytosol] + GDP [Golgi_Apparatus] ⇌ GDP [cytosol] + H [Golgi_Apparatus] | several | - | - | -
PEtg_SC: phosphatidylethanolamine Golgi transport yeast specific | phosphatidylethanolamine yeast specific [cytosol] ⇌ phosphatidylethanolamine yeast specific [Golgi_Apparatus] | several | - | - | -
PStg_SC: phosphatidylserine Golgi transport yeast specific | phosphatidylserine yeast specific [cytosol] ⇌ phosphatidylserine yeast specific [Golgi_Apparatus] | several | - | - | -
UDPGALt2g: UDPgalactose transport Golgi apparatus | UDPgalactose [cytosol] → UDPgalactose [Golgi_Apparatus] | several | - | HUT1 | -